Pathway: Butanoate metabolism - Arthrobacter sp. TES
KEGG pathway artt00650
Organism: Arthrobacter sp. TES (Prokaryotes > Bacteria > Actinomycetota > Arthrobacter)
Projected from a reference pathway through KEGG orthologs, so not all of it need apply to this organism.
Only part of this genome's gene assignments is listed here.
Class: Metabolism > Carbohydrate metabolism

GABA (gamma-Aminobutyrate) shunt (module M00027, partly present):
Step 1: L-Glutamate => 4-Aminobutanoate. Reaction R00261.
Step 2: 4-Aminobutanoate <=> Succinate semialdehyde. 4-Aminobutanoate + 2-Oxoglutarate <=> Succinate semialdehyde + L-Glutamate (R01648, EC 2.6.1.19). Catalysed by 4-aminobutyrate aminotransferase / (S)-3-amino-2-methylpropionate transaminase / 5-aminovalerate transaminase: gabT (IG195_12755).
Step 3: Succinate semialdehyde => Succinate. Succinate semialdehyde + NAD+ + H2O <=> Succinate + NADH + H+ (R00713, EC 1.2.1.16). Catalysed by succinate-semialdehyde dehydrogenase / glutarate-semialdehyde dehydrogenase: IG195_02060, IG195_19525. Alternatively: Succinate semialdehyde + NADP+ + H2O <=> Succinate + NADPH + H+ (R00714, EC 1.2.1.16, 1.2.1.79). Catalysed by succinate-semialdehyde dehydrogenase / glutarate-semialdehyde dehydrogenase: IG195_02060, IG195_19525.

Further reactions:
Acetyl-CoA <=> Acetoacetyl-CoA. 2 Acetyl-CoA <=> CoA + Acetoacetyl-CoA (R00238, EC 2.3.1.9). Catalysed by acetyl-CoA C-acetyltransferase: IG195_02275.
Succinate <=> Fumarate. Quinone + Succinate <=> Hydroquinone + Fumarate (R02164, EC 1.3.5.1). Catalysed by succinate dehydrogenase flavoprotein subunit: IG195_02440; succinate dehydrogenase cytochrome b subunit: sdhC (IG195_02430).
Pyruvate => (S)-2-Acetolactate. (S)-2-Acetolactate + CO2 <=> 2 Pyruvate (R00226, EC 2.2.1.6). Catalysed by acetolactate synthase I/III small subunit: ilvN (IG195_15445).
Maleic acid <=> Fumarate (R01087, EC 5.2.1.1). Catalysed by maleate isomerase: IG195_19440.
